Streptomycin biosynthesis in Aliivibrio salmonicida LFI1238
Subsystem of KBase model GCF_000196495.1, a genome-scale metabolic model of Aliivibrio salmonicida LFI1238. It holds 5 reactions and 11 genes.
The model file names no subsystems; reactions are grouped by the subsystem or pathway that their identifiers have in BiGG, VMH, KEGG or MetaCyc, so a group may be only a fragment of its pathway.

- Glucose-1-phosphate + TTP ⇌ PPi + dTDPglucose in the cytosol. dTTP:alpha-D-glucose-1-phosphate thymidylyltransferase (EC 2.7.7.24), encoded by VSAL_RS15865 and VSAL_RS01490 and VSAL_RS01165.
- dTDPglucose → H2O + dTDP-4-oxo-6-deoxy-D-glucose in the cytosol. dTDPglucose 4,6-hydro-lyase (EC 4.2.1.46), encoded by VSAL_RS01170 and VSAL_RS01485 and VSAL_RS15860.
- dTDP-4-oxo-6-deoxy-D-glucose ⇌ dTDP-4-oxo-L-rhamnose in the cytosol. dTDP-4-dehydro-6-deoxy-D-glucose 3,5-epimerase (EC 5.1.3.13), encoded by VSAL_RS01500 and VSAL_RS15875 and VSAL_RS01155.
- NADP + dTDP-rhamnose ⇌ NADPH + H+ + dTDP-4-oxo-L-rhamnose in the cytosol. dTDP-6-deoxy-L-mannose:NADP+ 4-oxidoreductase (EC 1.1.1.133), encoded by VSAL_RS15870.
- H2O + Inositol 3-phosphate → Phosphate + L-Inositol in the cytosol. 1D-myo-Inositol 3-phosphate phosphohydrolase (EC 3.1.3.25), encoded by VSAL_RS04010.

Genes: VSAL_RS01500, VSAL_RS15875, VSAL_RS01155, VSAL_RS01170, VSAL_RS01485, VSAL_RS15860, VSAL_RS15865, VSAL_RS01490, VSAL_RS01165, VSAL_RS04010, VSAL_RS15870